One subsystem of Path2Models BMID000000142402, a genome-scale metabolic model of Pseudomonas putida (strain BIRD-1): 7 reactions and 6 genes.
The model assigns no subsystems; reactions are grouped by the KEGG pathway of their KEGG reaction, so a group may be only a fragment of its pathway. Arrows are two-way because the pipeline did not curate directions.

- H2O + 5-dehydro-4-deoxy-D-glucarate(2-) ⇌ D-glucarate in the intracellular. D-Glucarate hydro-lyase (EC 4.2.1.40), encoded by PPUBIRD1_4510.
- H2O + 2-dehydro-3-deoxy-D-glucarate(2-) ⇌ D-glucarate in the intracellular. D-glucarate hydro-lyase (EC 4.2.1.40), encoded by PPUBIRD1_4510.
- 3 H(+) + NADH(2-) + D-glucarate ⇌ D-glucurono-6,3-lactone + 2 H2O + NAD(+) in the intracellular. D-Glucuronolactone:NAD+ oxidoreductase (EC 1.2.1.3), encoded by PPUBIRD1_2979 or PPUBIRD1_5052.
- H2O + UDP-D-glucose(2-) + 2 NAD(+) ⇌ 3 H(+) + 2 NADH(2-) + UDP-alpha-D-glucuronate(3-) in the intracellular. UDP-glucose:NAD+ 6-oxidoreductase (EC 1.1.1.22), encoded by PPUBIRD1_2809.
- H2O + 5-dehydro-4-deoxy-D-glucarate(2-) ⇌ D-galactarate in the intracellular. galactarate hydro-lyase (5-dehydro-4-deoxy-D-glucarate-forming) (EC 4.2.1.42), encoded by PPUBIRD1_2191.
- H(+) + 5-dehydro-4-deoxy-D-glucarate(2-) ⇌ CO(2) + H2O + 2,5-dioxopentanoate in the intracellular. 5-Dehydro-4-deoxy-D-glucarate hydro-lyase (decarboxylating) (EC 4.2.1.41), encoded by PPUBIRD1_2193.
- H2O + NADP(+) + 2,5-dioxopentanoate ⇌ 2 H(+) + 2-oxoglutarate + NADPH in the intracellular. 2,5-dioxopentanoate:NADP+ 5-oxidoreductase (EC 1.2.1.-, 1.2.1.26, 1.2.1.3), encoded by PPUBIRD1_2979 or PPUBIRD1_5052.

Genes: PPUBIRD1_2809, PPUBIRD1_2979, PPUBIRD1_5052, PPUBIRD1_4510, PPUBIRD1_2191, PPUBIRD1_2193

Subsystem: Ascorbate and aldarate metabolism